AGORA2 Veillonella parvula Te3 DSM 2008: Glycolysis/gluconeogenesis
Organism: Veillonella parvula Te3 DSM 2008
18 reactions and 18 genes.

1. alcohol dehydrogenase (ethanol) (ALCD2x), EC 1.1.1.1, 1.1.1.71
   Ethanol + NAD+ <-> Acetaldehyde + H+ + NADH  (cytosol)
   Genes: 479436.15.peg.1633

2. Enolase (ENO), EC 4.2.1.11
   D-Glycerate 2-phosphate <-> H2O + Phosphoenolpyruvate  (cytosol)
   Genes: 479436.6.1063_3.peg

3. Pyruvate Kinase (PYK), EC 2.7.1.40
   ADP + H+ + Phosphoenolpyruvate -> ATP + Pyruvate  (cytosol)
   Genes: 479436.6.1374_36.peg

4. L-Lactate Dehydrogenase (LDH_L), EC 1.1.1.27
   L-lactate + NAD+ <-> H+ + NADH + Pyruvate  (cytosol)
   Genes: 479436.15.peg.495

5. phosphoenolpyruvate synthase (PPS), EC 2.7.9.2
   ATP + H2O + Pyruvate -> AMP + 2 H+ + Phosphoenolpyruvate + phosphate  (cytosol)
   Genes: 479436.15.peg.1053

6. fructose-1-phosphate kinase (FRUK), EC 2.7.1.56
   ATP + D-Fructose 1-phosphate -> ADP + D-Fructose 1,6-bisphosphate + H+  (cytosol)
   Genes: 479436.15.peg.1565

7. Fructose-Bisphosphate Aldolase (FBA), EC 4.1.2.13
   D-Fructose 1,6-bisphosphate <-> Dihydroxyacetone phosphate + Glyceraldehyde 3-phosphate  (cytosol)
   Genes: 479436.6.1126_5.peg

8. Triose-Phosphate Isomerase (TPI), EC 5.3.1.1
   Dihydroxyacetone phosphate <-> Glyceraldehyde 3-phosphate  (cytosol)
   Genes: 479436.6.1065_45.peg

9. Fructose-Bisphosphatase (FBP), EC 3.1.3.11
   D-Fructose 1,6-bisphosphate + H2O -> D-Fructose 6-phosphate + phosphate  (cytosol)
   Genes: 479436.6.503_10.peg

10. beta-D-Glucose 6-phosphate ketol-isomerase (G6PI3), EC 5.3.1.9
   beta-D-glucose 6-phosphate <-> D-Fructose 6-phosphate  (cytosol)
   Genes: 479436.15.peg.655

11. Phosphofructokinase (PFK), EC 2.7.1.11
   ATP + D-Fructose 6-phosphate -> ADP + D-Fructose 1,6-bisphosphate + H+  (cytosol)
   Genes: 479436.6.1049_22.peg

12. Glucose-6-Phosphate Isomerase (PGI), EC 5.3.1.9
   D-Glucose 6-phosphate <-> D-Fructose 6-phosphate  (cytosol)
   Genes: 479436.6.644_27.peg

13. pyruvate dehydrogenase (dihydrolipoamide dehydrogenase) (PDHc), EC 1.8.1.4
   dihydrolipoamide + NAD+ -> H+ + lipoamide + NADH  (cytosol)
   Genes: 479436.15.peg.468 or 479436.15.peg.571

14. Phosphofructokinase (PFK_2), EC 2.7.1.11
   ATP + D-Tagatose 6-phosphate -> ADP + H+ + D-Tagatose 1,6-biphosphate  (cytosol)
   Genes: 479436.15.peg.1065 or (479436.15.peg.1565)

15. Phosphoglycerate Mutase (PGM), EC 5.4.2.1, 5.4.2.11, 5.4.2.12
   D-Glycerate 2-phosphate <-> 3-Phospho-D-glycerate  (cytosol)
   Genes: 479436.6.1064_34.peg

16. Phosphoglycerate Kinase (PGK), EC 2.7.2.3
   3-Phospho-D-glycerate + ATP <-> 3-Phospho-D-glyceroyl phosphate + ADP  (cytosol)
   Genes: 479436.6.1066_30.peg

17. Phosphoglucomutase (PGMT), EC 5.4.2.2, 5.4.2.5, 5.4.2.8
   D-Glucose 1-phosphate <-> D-Glucose 6-phosphate  (cytosol)
   Genes: 479436.15.peg.1534

18. alpha-D-Glucose 6-phosphate ketol-isomerase (G6PI), EC 5.3.1.9
   D-Glucose 6-phosphate <-> beta-D-glucose 6-phosphate  (cytosol)
   Genes: 479436.15.peg.655

Genes: 479436.15.peg.1633, 479436.6.1063_3.peg, 479436.6.1126_5.peg, 479436.6.503_10.peg, 479436.15.peg.1565, 479436.15.peg.655, 479436.15.peg.495, 479436.15.peg.468, 479436.15.peg.571, 479436.6.1049_22.peg, 479436.15.peg.1065, 479436.6.644_27.peg, 479436.6.1066_30.peg, 479436.6.1064_34.peg, 479436.15.peg.1534, 479436.15.peg.1053, 479436.6.1374_36.peg, 479436.6.1065_45.peg